One subsystem of AGORA2 Streptococcus agalactiae CCUG 37737, a genome-scale metabolic model of Streptococcus agalactiae CCUG 37737, version 2.01: 14 reactions and 17 genes.

reaction | equation | compartment | EC | gene rule | PMID
5aizc decarboxylase | 5-amino-1-(5-phospho-D-ribosyl)imidazole-4-carboxylate + H+ -> 5-amino-1-(5-phospho-D-ribosyl)imidazole + CO2 | cytosol | 4.1.1.21 | (SAG0060_RS114810 and SAG0060_RS114805) or SAG0060_RS114810 or SAG0060_RS114805 | -
5-Hydroxyisourate amidohydrolase | 5-Hydroxyisourate + H2O <-> 5-Hydroxy-2-oxo-4-ureido-2,5-dihydro-1H-imidazole-5-carboxylate + H+ | cytosol | - | WP_000275479.1 or SAG0060_RS121245 | -
Adenosine Deaminase | Adenosine + H2O + H+ -> Inosine + Ammonium | cytosol | 3.5.4.4 | SAG0060_RS111820 or WP_000189639.1 | -
Purine-Nucleoside Phosphorylase (Inosine) | Inosine + phosphate <-> Hypoxanthine + alpha-D-Ribose 1-phosphate | cytosol | 2.4.2.1, 2.4.2.15 | (SAG0060_RS116250 or SAG0060_RS116240) or (WP_001866071.1 or WP_000173383.1 or deoD) | -
Purine-Nucleoside Phosphorylase (Deoxyinosine) | Deoxyinosine + phosphate <-> 2-Deoxy-D-ribose 1-phosphate + Hypoxanthine | cytosol | 2.4.2.1, 2.4.2.4 | (SAG0060_RS116250 or SAG0060_RS116240) or (WP_000173383.1 or WP_001866071.1 or deoD) | -
Purine-Nucleoside Phosphorylase (Deoxyadenosine) | 2-deoxyadenosine + phosphate <-> 2-Deoxy-D-ribose 1-phosphate + Adenine | cytosol | 2.4.2.1 | (SAG0060_RS116240 or SAG0060_RS116250) or (WP_000173383.1 or WP_001866071.1 or deoD) | -
Purine-Nucleoside Phosphorylase (Deoxyguanosine) | Deoxyguanosine + phosphate <-> 2-Deoxy-D-ribose 1-phosphate + Guanine | cytosol | 2.4.2.1, 2.4.2.4 | (SAG0060_RS116250 or SAG0060_RS116240) or (deoD or WP_000173383.1 or WP_001866071.1) | -
Guanine Deaminase | Guanine + H2O + H+ -> Ammonium + Xanthine | cytosol | 3.5.4.3 | SAG0060_RS111820 or WP_000189639.1 | -
Xanthine hydrolysis | H2O + Xanthine <-> 5-Ureido-4-imidazole carboxylate + H+ | cytosol | - | SAG0060_RS117780 | -
xanthine phosphoribosyltransferase | 5-Phospho-alpha-D-ribose 1-diphosphate + Xanthine -> Diphosphate + Xanthosine 5-phosphate | cytosol | 2.4.2.22, 2.4.2.8 | (SAG0060_RS116615 or hpt) or (QOR44_RS05425 or SAG0060_RS120550) | -
Purine-Nucleoside Phosphorylase (Guanosine) | Guanosine + phosphate <-> Guanine + alpha-D-Ribose 1-phosphate | cytosol | 2.4.2.1, 2.4.2.15 | (SAG0060_RS116250 or SAG0060_RS116240) or (WP_001866071.1 or WP_000173383.1 or deoD) | -
Purine nucleoside:orthophosphate ribosyltransferase | Nebularine + phosphate <-> Purine + alpha-D-Ribose 1-phosphate | cytosol | - | WP_001866071.1 or WP_000173383.1 or deoD | -
N-Formiminoglycine hydroxylase | N-Formimidoylglycine <-> 4-Imidazolone + H2O + H+ | cytosol | - | SAG0060_RS117780 | -
5-Nucleotidase (IMP) | H2O + IMP -> Inosine + phosphate | cytosol | 3.1.3.5, 3.1.3.99 | SAG0060_RS119765 | -

Genes: SAG0060_RS114810, SAG0060_RS114805, WP_000275479.1, SAG0060_RS121245, SAG0060_RS111820, WP_000189639.1, SAG0060_RS117780, SAG0060_RS119765, WP_001866071.1, WP_000173383.1, deoD, SAG0060_RS116240, SAG0060_RS116250, SAG0060_RS116615, hpt, QOR44_RS05425, SAG0060_RS120550

Subsystem: Purine catabolism